Sulfur metabolism in Lactobacillus paragasseri JV-V03
Subsystem of 525326.3 (emmamglass/ProbioticsAndWomensHealth), a genome-scale metabolic model of Lactobacillus paragasseri JV-V03. It holds 3 reactions and 4 genes.
The model file names no subsystems; reactions are grouped by the subsystem or pathway that their identifiers have in BiGG, VMH, KEGG or MetaCyc, so a group may be only a fragment of its pathway.
The model names genes by KEGG entries, such as sns:VC03_05230. These are probably homologs, not this organism's own genes.

1. 3'-Phospho-5'-Adenylyl Sulfate 3'-Phosphohydrolase, EC 3.1.3.7
   3-phosphoadenylylsulfate + H2O -> APS + Phosphate  (cytosol)
   Genes: sns:VC03_05230 or aae:aq_1630 or lpw:LpgJCM5343_04160

2. alkanesulfonate, reduced-FMN:oxygen oxidoreductase, EC 1.14.14.5
   Alkanesulfonate + O2 + FMNH2 <-> Sulfite + H2O + FMN + RCHO  (cytosol)
   Genes: pam:PANA_1376

3. L-Homocysteine Hydrogen-Sulfide-Lyase (Deaminating; 2-Oxobutanoate-Forming), EC 4.4.1.2
   H2O + Homocysteine -> NH3 + H+ + 2-Oxobutyrate + H2S  (cytosol)